Glutamate metabolism in Rhodococcus erythropolis XP
Subsystem of AGORA2 Rhodococcus erythropolis XP, a genome-scale metabolic model of Rhodococcus erythropolis XP, version 2.01. It holds 12 reactions and 27 genes.

1. glutamate racemase (GLUR), EC 5.1.1.3
   D-Glutamate <=> L-glutamate  (cytosol)
   Genes: 1078016.3.67.peg
   MetaNetX MNXR31606

2. L-Alanine Transaminase (ALATA_L), EC 2.6.1.2
   2-Oxoglutarate + L-alanine <=> L-glutamate + Pyruvate  (cytosol)
   Genes: 1078016.3.3746.peg
   Rhea 19456; KEGG R00258; MetaNetX MNXR95698

3. Glutamine Synthetase (GLNS), EC 6.3.1.2
   ATP + L-glutamate + Ammonium => ADP + L-glutamine + proton + hydrogenphosphate  (cytosol)
   Genes: 1078016.3.5573_18.peg or 1078016.3.5600_18.peg or 1078016.3.5812_19.peg
   Rhea 16172; KEGG R00253; MetaNetX MNXR100024

4. glutaminase (GLUN), EC 1.4.1.13, 1.4.7.1, 3.5.1.2, 3.5.1.38, 4.3.3.6, 6.3.4.2, 6.3.5.2, 6.3.5.4, 6.3.5.5
   L-glutamine + Water => L-glutamate + Ammonium  (cytosol)
   Genes: 1078016.3.4782.peg
   Rhea 15892; KEGG R00256; MetaNetX MNXR100030

5. Glutamate Decarboxylase (GLUDC), EC 4.1.1.15
   L-glutamate + proton => 4-Aminobutanoate + Carbon dioxide  (cytosol)
   Genes: KEI_RS0131545 or KEI_RS0127065 or KEI_RS0126680 or KEI_RS0115325
   Rhea 17788; KEGG R00261; MetaNetX MNXR95942

6. 4-aminobutyrate transaminase (ABTA), EC 2.6.1.19
   4-Aminobutanoate + 2-Oxoglutarate => L-glutamate + Succinic semialdehyde  (cytosol)
   Genes: KEI_RS0114435 or KEI_RS0108975

7. glutamate dehydrogenase (NAD) (GLUDxi), EC 1.4.1.4
   L-glutamate + Water + Nicotinamide adenine dinucleotide => 2-Oxoglutarate + proton + Nicotinamide adenine dinucleotide - reduced + Ammonium  (cytosol)
   Genes: 1078016.3.1333_7.peg or 1078016.3.2916_7.peg or 1078016.3.5785_7.peg
   MetaNetX MNXR82979

8. glutamate dehydrogenase (NADP) (GLUDy), EC 1.4.1.4
   L-glutamate + Water + Nicotinamide adenine dinucleotide phosphate <=> 2-Oxoglutarate + proton + Nicotinamide adenine dinucleotide phosphate - reduced + Ammonium  (cytosol)
   Genes: 1078016.3.5814_8.peg
   MetaNetX MNXR82980

9. L-Glutamate:NADP+ oxidoreductase (transaminating) (GLUOX), EC 1.4.1.13
   2 L-glutamate + Nicotinamide adenine dinucleotide phosphate <=> 2-Oxoglutarate + L-glutamine + proton + Nicotinamide adenine dinucleotide phosphate - reduced  (cytosol)
   Genes: (KEI_RS0109530 or KEI_RS0125950 or KEI_RS0111575) and (KEI_RS0125945 or KEI_RS0111580)
   MetaNetX MNXR31609

10. glutamate synthase (NADH2) (GLUSx), EC 1.4.1.13
   2-Oxoglutarate + L-glutamine + proton + Nicotinamide adenine dinucleotide - reduced => 2 L-glutamate + Nicotinamide adenine dinucleotide  (cytosol)
   Genes: 1078016.3.1935_1.peg or 1078016.3.2351_1.peg or 1078016.3.2352_2.peg or 1078016.3.5250_2.peg or 1078016.3.5251_1.peg
   MetaNetX MNXR31608

11. 1-pyrroline-5-carboxylate dehydrogenase (P5CD), EC 1.5.1.12
   1-Pyrroline-5-carboxylate + 2 Water + Nicotinamide adenine dinucleotide => L-glutamate + proton + Nicotinamide adenine dinucleotide - reduced  (cytosol)
   Genes: KEI_RS0104605
   MetaNetX MNXR69619

12. 1-pyrroline-5-carboxylate dehydrogenase (PUTA3), EC 1.5.1.12
   L-Glutamate 5-semialdehyde + Water + Nicotinamide adenine dinucleotide => L-glutamate + 2 proton + Nicotinamide adenine dinucleotide - reduced  (cytosol)
   Genes: KEI_RS0104605
   MetaNetX MNXR32297